GCA_030296915.1 (dienerlab/2026_strain_course): mycolate biosynthesis
Organism: an organism or community that the file does not name
79 reactions and 7 genes.

1. Propanoyl-CoA:carbon-dioxide ligase (ADP-forming), EC 6.4.1.3
   ATP + H2CO3 + Propionyl-CoA -> Phosphate + H+ + ADP + D-methylmalonyl-CoA  (cytosol)
   Genes: AP028031_1_1365

2. Dodecanoyl-[acyl-carrier protein]:malonyl-CoA C-acyltransferase(decarboxylating, oxoacyl- and enoyl-reducing), EC 1.3.1.9
   H+ + NADH + (2E)-Dodecenoyl-[acp] -> NAD + Dodecanoyl-ACP  (cytosol)
   Genes: AP028031_1_1612 or AP028031_1_379

3. dodecanoyl-[acyl-carrier-protein]:malonyl-[acyl-carrier-protein] C-acyltransferase (decarboxylating), EC 2.3.1.179, 2.3.1.41
   H+ + Dodecanoyl-ACP + Malonyl-acyl-carrierprotein- -> CO2 + 3-oxotetradecanoyl-acp + ACP  (cytosol)
   Genes: AP028031_1_2393 or AP028031_1_2394 or AP028031_1_379 or AP028031_1_973

4. (3R)-3-Hydroxytetradecanoyl-[acyl-carrier-protein]:NADP+ oxidoreductase, EC 1.1.1.100
   NADP + HMA <-> H+ + NADPH + 3-oxotetradecanoyl-acp  (cytosol)
   Genes: AP028031_1_2394 or AP028031_1_379

5. acetyl-CoA:[acyl-carrier-protein] S-acetyltransferase, EC 2.3.1.180
   Acetyl-CoA + ACP <-> CoA + Acetyl-ACP  (cytosol)
   Genes: AP028031_1_2394 or AP028031_1_379 or AP028031_1_973

6. Acyl-[acyl-carrier-protein]:malonyl-[acyl-carrier-protein] C-acyltransferase (decarboxylating), EC 2.3.1.179, 2.3.1.41
   H+ + Malonyl-acyl-carrierprotein- + Acetyl-ACP -> CO2 + Acetoacetyl-ACP + ACP  (cytosol)
   Genes: AP028031_1_2393 or AP028031_1_2394 or AP028031_1_379 or AP028031_1_973

7. (3R)-3-Hydroxybutanoyl-[acyl-carrier protein]:NADP+ oxidoreductase, EC 1.1.1.100
   NADP + (R)-3-Hydroxybutanoyl-[acyl-carrier protein] <-> H+ + NADPH + Acetoacetyl-ACP  (cytosol)
   Genes: AP028031_1_2394 or AP028031_1_379

8. Malonyl-CoA:[acyl-carrier-protein] S-malonyltransferase, EC 2.3.1.39
   Malonyl-CoA + ACP -> CoA + Malonyl-acyl-carrierprotein-  (cytosol)
   Genes: AP028031_1_2394 or AP028031_1_2395 or AP028031_1_379

9. Octanoyl-[acyl-carrier protein]:malonyl-[acyl-carrier-protein] C-acyltransferase (decarboxylating), EC 2.3.1.179, 2.3.1.41
   H+ + Octanoyl-ACP + Malonyl-acyl-carrierprotein- -> CO2 + 3-oxodecanoyl-acp + ACP  (cytosol)
   Genes: AP028031_1_2393 or AP028031_1_2394 or AP028031_1_379 or AP028031_1_973

10. (3R)-3-Hydroxydecanoyl-[acyl-carrier-protein]:NADP+ oxidoreductase, EC 1.1.1.100
   H+ + NADPH + 3-oxodecanoyl-acp -> NADP + (R)-3-Hydroxydecanoyl-[acyl-carrier protein]  (cytosol)
   Genes: AP028031_1_2394 or AP028031_1_379

11. (3R)-3-Hydroxybutanoyl-[acyl-carrier-protein] hydro-lyase, EC 2.3.1.85, 2.3.1.86
   (R)-3-Hydroxydecanoyl-[acyl-carrier protein] <-> H2O + (2E)-Decenoyl-[acp]  (cytosol)
   Genes: AP028031_1_2394 or AP028031_1_379

12. Decanoyl-[acyl-carrier protein]:malonyl-CoA C-acyltransferase(decarboxylating, oxoacyl- and enoyl-reducing), EC 1.3.1.9
   H+ + NADH + (2E)-Decenoyl-[acp] -> NAD + Decanoyl-ACP  (cytosol)
   Genes: AP028031_1_1612 or AP028031_1_379

13. Decanoyl-[acyl-carrier protein]:malonyl-[acyl-carrier-protein] C-acyltransferase (decarboxylating), EC 2.3.1.179, 2.3.1.41
   H+ + Decanoyl-ACP + Malonyl-acyl-carrierprotein- -> CO2 + 3-oxododecanoyl-acp + ACP  (cytosol)
   Genes: AP028031_1_2393 or AP028031_1_2394 or AP028031_1_379 or AP028031_1_973

14. (3R)-3-Hydroxydodecanoyl-[acyl-carrier-protein]:NADP+ oxidoreductase, EC 1.1.1.100
   NADP + D-3-Hydroxydodecanoyl-[acp] <-> H+ + NADPH + 3-oxododecanoyl-acp  (cytosol)
   Genes: AP028031_1_2394 or AP028031_1_379

15. Tetradecanoyl-[acyl-carrier protein]:malonyl-[acyl-carrier-protein] C-acyltransferase (decarboxylating), EC 2.3.1.179, 2.3.1.41
   H+ + Myristoyl-ACP + Malonyl-acyl-carrierprotein- -> CO2 + 3-oxohexadecanoyl-acp + ACP  (cytosol)
   Genes: AP028031_1_2393 or AP028031_1_2394 or AP028031_1_379 or AP028031_1_973

16. (3R)-3-Hydroxypalmitoyl-[acyl-carrier-protein]:NADP+ oxidoreductase, EC 1.1.1.100
   NADP + R-3-hydroxypalmitoyl-acyl-carrierprotein- <-> H+ + NADPH + 3-oxohexadecanoyl-acp  (cytosol)
   Genes: AP028031_1_2394 or AP028031_1_379

17. butyryl-[acyl-carrier protein]:malonyl-[acyl-carrier-protein] C-acyltransferase (decarboxylating), EC 2.3.1.179, 2.3.1.41
   H+ + Butyryl-ACP + Malonyl-acyl-carrierprotein- -> CO2 + 3-Oxohexanoyl-[acp] + ACP  (cytosol)
   Genes: AP028031_1_2393 or AP028031_1_2394 or AP028031_1_379 or AP028031_1_973

18. (3R)-3-Hydroxyhexanoyl-[acyl-carrier-protein]:NADP+ oxidoreductase, EC 1.1.1.100
   NADP + D-3-Hydroxyhexanoyl-[acp] <-> H+ + NADPH + 3-Oxohexanoyl-[acp]  (cytosol)
   Genes: AP028031_1_2394 or AP028031_1_379

19. hexanoyl-[acyl-carrier protein]:malonyl-[acyl-carrier-protein] C-acyltransferase (decarboxylating), EC 2.3.1.179, 2.3.1.41
   H+ + Hexanoyl-ACP + Malonyl-acyl-carrierprotein- -> CO2 + 3-oxooctanoyl-acp + ACP  (cytosol)
   Genes: AP028031_1_2393 or AP028031_1_2394 or AP028031_1_379 or AP028031_1_973

20. (3R)-3-Hydroxyoctanoyl-[acyl-carrier-protein]:NADP+ oxidoreductase, EC 1.1.1.100
   NADP + (R)-3-Hydroxyoctanoyl-[acyl-carrier protein] <-> H+ + NADPH + 3-oxooctanoyl-acp  (cytosol)
   Genes: AP028031_1_2394 or AP028031_1_379

21. 3-oxoacyl-[acyl-carrier-protein] synthase (n-C12:1), EC 2.3.1.179, 2.3.1.41
   H+ + Malonyl-acyl-carrierprotein- + cis-dec-3-enoyl-[acyl-carrier protein] -> CO2 + ACP + 3-oxo-cis-dodec-5-enoyl-[acyl-carrier protein]  (cytosol)
   Genes: AP028031_1_2393

22. 3-oxoacyl-[acyl-carrier-protein] reductase (n-C12:1), EC 1.1.1.100
   H+ + NADPH + 3-oxo-cis-dodec-5-enoyl-[acyl-carrier protein] <-> NADP + (R)-3-hydroxy-cis-dodec-5-enoyl-[acyl-carrier protein]  (cytosol)
   Genes: AP028031_1_2394

23. 3-hydroxyacyl-[acyl-carrier-protein] dehydratase (n-C12:1), EC 4.2.1.59
   (R)-3-hydroxy-cis-dodec-5-enoyl-[acyl-carrier protein] -> H2O + trans-3-cis-5-dodecenoyl-[acyl-carrier protein]  (cytosol)

24. enoyl-[acyl-carrier-protein] reductase (NADH) (n-C12:1), EC 1.3.1.9
   H+ + NADH + trans-3-cis-5-dodecenoyl-[acyl-carrier protein] <-> NAD + cis-dodec-5-enoyl-[acyl-carrier protein]  (cytosol)
   Genes: AP028031_1_1612

25. 3-oxoacyl-[acyl-carrier-protein] synthase (n-C14:1), EC 2.3.1.179, 2.3.1.41
   H+ + Malonyl-acyl-carrierprotein- + cis-dodec-5-enoyl-[acyl-carrier protein] -> CO2 + ACP + 3-oxo-cis-myristol-7-eoyl-[acyl-carrier protein]  (cytosol)
   Genes: AP028031_1_2393

26. 3-oxoacyl-[acyl-carrier-protein] reductase (n-C14:1), EC 1.1.1.100
   H+ + NADPH + 3-oxo-cis-myristol-7-eoyl-[acyl-carrier protein] <-> NADP + (R)-3-hydroxy-cis-myristol-7-eoyl-[acyl-carrier protein]  (cytosol)
   Genes: AP028031_1_2394

27. 3-hydroxyacyl-[acyl-carrier-protein] dehydratase (n-C14:1), EC 4.2.1.59
   (R)-3-hydroxy-cis-myristol-7-eoyl-[acyl-carrier protein] -> H2O + trans-3-cis-7-myristoleoyl-[acyl-carrier protein]  (cytosol)

28. enoyl-[acyl-carrier-protein] reductase (NADH) (n-C14:1), EC 1.3.1.9
   H+ + NADH + trans-3-cis-7-myristoleoyl-[acyl-carrier protein] <-> NAD + Tetradecenoyl-ACP  (cytosol)
   Genes: AP028031_1_1612

29. 3-oxoacyl-[acyl-carrier-protein] synthase (n-C16:1), EC 2.3.1.179, 2.3.1.41
   H+ + Malonyl-acyl-carrierprotein- + Tetradecenoyl-ACP -> CO2 + ACP + 3-oxo-cis-palm-9-eoyl-[acyl-carrier protein]  (cytosol)
   Genes: AP028031_1_2393

30. 3-oxoacyl-[acyl-carrier-protein] reductase (n-C16:1), EC 1.1.1.100
   H+ + NADPH + 3-oxo-cis-palm-9-eoyl-[acyl-carrier protein] <-> NADP + (R)-3-hydroxy-cis-palm-9-eoyl-[acyl-carrier protein]  (cytosol)
   Genes: AP028031_1_2394

31. 3-hydroxyacyl-[acyl-carrier-protein] dehydratase (n-C16:1), EC 4.2.1.59
   (R)-3-hydroxy-cis-palm-9-eoyl-[acyl-carrier protein] -> H2O + trans-3-cis-9-palmitoleoyl-[acyl-carrier protein]  (cytosol)

32. enoyl-[acyl-carrier-protein] reductase (NADH) (n-C16:1), EC 1.3.1.9
   H+ + NADH + trans-3-cis-9-palmitoleoyl-[acyl-carrier protein] <-> NAD + Hexadecenoyl-ACP  (cytosol)
   Genes: AP028031_1_1612

33. 3-oxoacyl-[acyl-carrier-protein] synthase (n-C18:1), EC 2.3.1.179, 2.3.1.41
   H+ + Malonyl-acyl-carrierprotein- + Hexadecenoyl-ACP -> CO2 + ACP + 3-oxo-cis-vacc-11-enoyl-[acyl-carrier protein]  (cytosol)
   Genes: AP028031_1_2393

34. 3-oxoacyl-[acyl-carrier-protein] reductase (n-C18:1), EC 1.1.1.100
   H+ + NADPH + 3-oxo-cis-vacc-11-enoyl-[acyl-carrier protein] <-> NADP + (R)-3-hydroxy-cis-vacc-11-enoyl-[acyl-carrier protein]  (cytosol)
   Genes: AP028031_1_2394

35. 3-hydroxyacyl-[acyl-carrier-protein] dehydratase (n-C18:1), EC 4.2.1.59
   (R)-3-hydroxy-cis-vacc-11-enoyl-[acyl-carrier protein] -> H2O + trans-3-cis-11-vacceoyl-[acyl-carrier protein]  (cytosol)

36. enoyl-[acyl-carrier-protein] reductase (NADH) (n-C18:1), EC 1.3.1.9
   H+ + NADH + trans-3-cis-11-vacceoyl-[acyl-carrier protein] <-> NAD + Octadecenoyl-ACP  (cytosol)
   Genes: AP028031_1_1612

37. 3-oxoacyl-[acyl-carrier-protein] synthase (n-C18:0), EC 2.3.1.179, 2.3.1.41
   H+ + Malonyl-acyl-carrierprotein- + Palmitoyl-ACP -> CO2 + ACP + 3-Oxooctadecanoyl-[acyl-carrier protein]  (cytosol)
   Genes: AP028031_1_2393

38. 3-oxoacyl-[acyl-carrier-protein] reductase (n-C18:0), EC 1.1.1.100
   H+ + NADPH + 3-Oxooctadecanoyl-[acyl-carrier protein] <-> NADP + R-3-Hydroxyoctadecanoyl-acyl-carrierprotein-  (cytosol)
   Genes: AP028031_1_2394

39. 3-hydroxyacyl-[acyl-carrier-protein] dehydratase (n-C18:0), EC 4.2.1.59
   R-3-Hydroxyoctadecanoyl-acyl-carrierprotein- -> H2O + trans-octadec-2-enoyl-[acyl-carrier protein]  (cytosol)

40. b-ketoacyl synthetase (Iso-C14:0), EC 2.3.1.179, 2.3.1.41
   12 H+ + 8 NADPH + 4 Malonyl-acyl-carrierprotein- + Iso-C6:0 ACP -> 4 H2O + 4 CO2 + 8 NADP + 4 ACP + Iso-C14:0 ACP  (cytosol)
   Genes: AP028031_1_2393

41. b-ketoacyl synthetase (Iso-C15:0), EC 2.3.1.179, 2.3.1.41
   12 H+ + 8 NADPH + 4 Malonyl-acyl-carrierprotein- + Iso-C7:0 ACP -> 4 H2O + 4 CO2 + 8 NADP + 4 ACP + iso-C15:0 ACP  (cytosol)
   Genes: AP028031_1_2393

42. b-ketoacyl synthetase (C15:0), EC 2.3.1.179, 2.3.1.41
   15 H+ + 10 NADPH + 5 Malonyl-acyl-carrierprotein- + Fatty Acid (n-C5:0 ACP) -> 5 H2O + 5 CO2 + 10 NADP + 5 ACP + pentadecanoyl-ACP (n-C15:0ACP)  (cytosol)
   Genes: AP028031_1_2393

43. b-ketoacyl synthetase (Iso-C16:0), EC 2.3.1.179, 2.3.1.41
   15 H+ + 10 NADPH + 5 Malonyl-acyl-carrierprotein- + Iso-C6:0 ACP -> 5 H2O + 5 CO2 + 10 NADP + 5 ACP + Iso-C16:0 ACP  (cytosol)
   Genes: AP028031_1_2393

44. b-ketoacyl synthetase (C17:0), EC 2.3.1.179, 2.3.1.41
   18 H+ + 12 NADPH + 6 Malonyl-acyl-carrierprotein- + Fatty Acid (n-C5:0 ACP) -> 6 H2O + 6 CO2 + 12 NADP + 6 ACP + heptadecanoyl-ACP (n-C17:0ACP)  (cytosol)
   Genes: AP028031_1_2393

45. (3R)-3-Hydroxybutanoyl-[acyl-carrier-protein] hydro-lyase, EC 4.2.1.59
   (R)-3-Hydroxybutanoyl-[acyl-carrier protein] -> H2O + But-2-enoyl-[acyl-carrier protein]  (cytosol)

46. Butyryl-[acyl-carrier protein]:malonyl-CoA C-acyltransferase(decarboxylating, oxoacyl- and enoyl-reducing), EC 1.3.1.9
   H+ + NADH + But-2-enoyl-[acyl-carrier protein] -> NAD + Butyryl-ACP  (cytosol)
   Genes: AP028031_1_1612 or AP028031_1_379

47. 3-hydroxyacyl-[acyl-carrier-protein] dehydratase (n-C4:0), EC 4.2.1.59
   (R)-3-Hydroxyacyl-[acyl-carrier protein] <-> H2O + But-2-enoyl-[acyl-carrier protein]  (cytosol)

48. (3R)-3-Hydroxybutanoyl-[acyl-carrier-protein] hydro-lyase, EC 2.3.1.85, 2.3.1.86
   D-3-Hydroxyhexanoyl-[acp] <-> H2O + (2E)-Hexenoyl-[acp]  (cytosol)
   Genes: AP028031_1_2394 or AP028031_1_379

49. Hexanoyl-[acyl-carrier protein]:malonyl-CoA C-acyltransferase(decarboxylating, oxoacyl- and enoyl-reducing), EC 1.3.1.9
   H+ + NADH + (2E)-Hexenoyl-[acp] -> NAD + Hexanoyl-ACP  (cytosol)
   Genes: AP028031_1_1612 or AP028031_1_379

50. (3R)-3-Hydroxypalmitoyl-[acyl-carrier-protein] hydro-lyase, EC 2.3.1.85, 2.3.1.86
   R-3-hydroxypalmitoyl-acyl-carrierprotein- <-> H2O + (2E)-Hexadecenoyl-[acp]  (cytosol)
   Genes: AP028031_1_2394 or AP028031_1_379

51. Hexadecanoyl-[acyl-carrier protein]:malonyl-CoA C-acyltransferase(decarboxylating, oxoacyl- and enoyl-reducing), EC 1.3.1.9
   H+ + NADH + (2E)-Hexadecenoyl-[acp] -> NAD + hexadecanoyl-acp  (cytosol)
   Genes: AP028031_1_1612 or AP028031_1_379

52. trans hexadecenoyl-[acp] reductase, EC 1.3.1.9
   H+ + NADH + (2E)-Hexadecenoyl-[acp] -> NAD + Palmitoyl-ACP  (cytosol)
   Genes: AP028031_1_1612

53. (3R)-3-Hydroxybutanoyl-[acyl-carrier-protein] hydro-lyase, EC 2.3.1.85, 2.3.1.86
   (R)-3-Hydroxyoctanoyl-[acyl-carrier protein] -> H2O + (2E)-Octenoyl-[acp]  (cytosol)
   Genes: AP028031_1_2394 or AP028031_1_379

54. Octanoyl-[acyl-carrier protein]:malonyl-CoA C-acyltransferase(decarboxylating, oxoacyl- and enoyl-reducing), EC 1.3.1.9
   H+ + NADH + (2E)-Octenoyl-[acp] -> NAD + Octanoyl-ACP  (cytosol)
   Genes: AP028031_1_1612 or AP028031_1_379

55. (3R)-3-Hydroxypalmitoyl-[acyl-carrier-protein] hydro-lyase, EC 2.3.1.85, 2.3.1.86
   HMA <-> H2O + (2E)-Tetradecenoyl-[acp]  (cytosol)
   Genes: AP028031_1_2394 or AP028031_1_379

56. Tetradecanoyl-[acyl-carrier protein]:malonyl-CoA C-acyltransferase(decarboxylating, oxoacyl- and enoyl-reducing), EC 1.3.1.9
   H+ + NADH + (2E)-Tetradecenoyl-[acp] -> NAD + Myristoyl-ACP  (cytosol)
   Genes: AP028031_1_1612 or AP028031_1_379

57. 4-methyl-3-oxo-hexanoyl-ACP:NADP+ oxidoreductase, EC 1.1.1.100
   H+ + NADPH + 4-methyl-3-oxo-hexanoyl-ACP <-> NADP + 4-methyl-3-hydroxy-hexanoyl-ACP  (cytosol)
   Genes: AP028031_1_2394

58. 6-methyl-3-oxo-octanoyl-ACP:NADP+ oxidoreductase, EC 1.1.1.100
   H+ + NADPH + 6-methyl-3-oxo-octanoyl-ACP <-> NADP + 6-methyl-3-hydroxy-octanoyl-ACP  (cytosol)
   Genes: AP028031_1_2394

59. 8-methyl-3-oxo-decanoyl-ACP:NADP+ oxidoreductase, EC 1.1.1.100
   H+ + NADPH + 8-methyl-3-oxo-decanoyl-ACP <-> NADP + 8-methyl-3-hydroxy-decanoyl-ACP  (cytosol)
   Genes: AP028031_1_2394

60. 10-methyl-3-oxo-dodecanoyl-ACP:NADP+ oxidoreductase, EC 1.1.1.100
   H+ + NADPH + 10-methyl-3-oxo-dodecanoyl-ACP <-> NADP + 10-methyl-3-hydroxy-dodecanoyl-ACP  (cytosol)
   Genes: AP028031_1_2394

61. 12-methyl-3-oxo-tetra-decanoyl-ACP:NADP+ oxidoreductase, EC 1.1.1.100
   H+ + NADPH + 12-methyl-3-oxo-tetra-decanoyl-ACP <-> NADP + 12-methyl-3-hydroxy-tetra-decanoyl-ACP  (cytosol)
   Genes: AP028031_1_2394

62. 14-methyl-3-oxo-hexa-decanoyl-ACP:NADP+ oxidoreductase, EC 1.1.1.100
   H+ + NADPH + 14-methyl-3-oxo-hexa-decanoyl-ACP <-> NADP + 14-methyl-3-hydroxy-hexa-decanoyl-ACP  (cytosol)
   Genes: AP028031_1_2394

63. 5-methyl-3-oxo-hexanoyl-ACP:NADP+ oxidoreductase, EC 1.1.1.100
   H+ + NADPH + 5-methyl-3-oxo-hexanoyl-ACP <-> NADP + 5-methyl-3-hydroxy-hexanoyl-ACP  (cytosol)
   Genes: AP028031_1_2394

64. 7-methyl-3-oxo-octanoyl-ACP:NADP+ oxidoreductase, EC 1.1.1.100
   H+ + NADPH + 7-methyl-3-oxo-octanoyl-ACP <-> NADP + 7-methyl-3-hydroxy-octanoyl-ACP  (cytosol)
   Genes: AP028031_1_2394

65. 9-methyl-3-oxo-decanoyl-ACP:NADP+ oxidoreductase, EC 1.1.1.100
   H+ + NADPH + 9-methyl-3-oxo-decanoyl-ACP <-> NADP + 9-methyl-3-hydroxy-decanoyl-ACP  (cytosol)
   Genes: AP028031_1_2394

66. 11-methyl-3-oxo-dodecanoyl-ACP:NADP+ oxidoreductase, EC 1.1.1.100
   H+ + NADPH + 11-methyl-3-oxo-dodecanoyl-ACP <-> NADP + 11-methyl-3-hydroxy-dodecanoyl-ACP  (cytosol)
   Genes: AP028031_1_2394

67. 13-methyl-3-oxo-tetra-decanoyl-ACP:NADP+ oxidoreductase, EC 1.1.1.100
   H+ + NADPH + 13-methyl-3-oxo-tetra-decanoyl-ACP <-> NADP + 13-methyl-3-hydroxy-tetra-decanoyl-ACP  (cytosol)
   Genes: AP028031_1_2394

68. 15-methyl-3-oxo-hexa-decanoyl-ACP:NADP+ oxidoreductase, EC 1.1.1.100
   H+ + NADPH + 15-methyl-3-oxo-hexa-decanoyl-ACP <-> NADP + 15-methyl-3-hydroxy-hexa-decanoyl-ACP  (cytosol)
   Genes: AP028031_1_2394

69. 4-methyl-3-oxo-pentanoyl-ACP:NADP+ oxidoreductase, EC 1.1.1.100
   H+ + NADPH + 4-methyl-3-oxo-pentanoyl-ACP <-> NADP + 4-methyl-3-hydroxy-pentanoyl-ACP  (cytosol)
   Genes: AP028031_1_2394

70. 6-methyl-3-oxo-heptanoyl-ACP:NADP+ oxidoreductase, EC 1.1.1.100
   H+ + NADPH + 6-methyl-3-oxo-heptanoyl-ACP <-> NADP + 6-methyl-3-hydroxy-heptanoyl-ACP  (cytosol)
   Genes: AP028031_1_2394

71. 8-methyl-3-oxo-nonanoyl-ACP:NADP+ oxidoreductase, EC 1.1.1.100
   H+ + NADPH + 8-methyl-3-oxo-nonanoyl-ACP <-> NADP + 8-methyl-3-hydroxy-nonanoyl-ACP  (cytosol)
   Genes: AP028031_1_2394

72. 10-methyl-3-oxo-undecanoyl-ACP:NADP+ oxidoreductase, EC 1.1.1.100
   H+ + NADPH + 10-methyl-3-oxo-undecanoyl-ACP <-> NADP + 10-methyl-3-hydroxy-undecanoyl-ACP  (cytosol)
   Genes: AP028031_1_2394

73. 12-methyl-3-oxo-tridecanoyl-ACP:NADP+ oxidoreductase, EC 1.1.1.100
   H+ + NADPH + 12-methyl-3-oxo-tridecanoyl-ACP <-> NADP + 12-methyl-3-hydroxy-tridecanoyl-ACP  (cytosol)
   Genes: AP028031_1_2394

74. 14-methyl-3-oxo-pentadecanoyl-ACP:NADP+ oxidoreductase, EC 1.1.1.100
   H+ + NADPH + 14-methyl-3-oxo-pentadecanoyl-ACP <-> NADP + 14-methyl-3-hydroxy-pentadecanoyl-ACP  (cytosol)
   Genes: AP028031_1_2394

75. 3-Hydroxyoctodecanoyl-ACP:NADP+ oxidoreductase, EC 1.1.1.100
   H+ + NADPH + 3-Oxooctodecanoyl-ACP <-> NADP + 3-Hydroxyoctodecanoyl-ACP  (cytosol)
   Genes: AP028031_1_2394

76. acyl-[acyl-carrier-protein]:NAD+ oxidoreductase, EC 1.3.1.9
   H+ + NADH + trans-2,3-Dehydroacyl-[acyl-carrier protein] -> NAD + Acyl-[acyl-carrier protein]  (cytosol)
   Genes: AP028031_1_1612

77. (3R)-3-Hydroxypalmitoyl-[acyl-carrier protein] hydro-lyase, EC 4.2.1.59
   R-3-hydroxypalmitoyl-acyl-carrierprotein- <-> H2O + 2-Hexadecenoyl-[acyl-carrier protein]  (cytosol)

78. rxn07579, EC 1.3.1.9
   H+ + NADH + (2E)-Octadecenoyl-[acp] -> NAD + Stearoyl-[acyl-carrier protein]  (cytosol)
   Genes: AP028031_1_1612

79. butanoyl-CoA:carbon-dioxide ligase (ADP-forming), EC 6.4.1.3
   4 H+ + ATP + H2CO3 + Butyryl-CoA -> Phosphate + ADP + Ethylmalonyl-CoA  (cytosol)
   Genes: AP028031_1_1365

Genes: AP028031_1_1365, AP028031_1_1612, AP028031_1_379, AP028031_1_2394, AP028031_1_2393, AP028031_1_973, AP028031_1_2395